Biotin metabolism in Escherichia coli EC1845
Subsystem of AGORA2 Escherichia coli EC1845, a genome-scale metabolic model of Escherichia coli EC1845, version 2.01. It holds 19 reactions and 13 genes.

- L-alanine + H+ + Pimeloyl-CoA <-> 8-Amino-7-oxononanoate + CO2 + CoA in the cytosol. 8-amino-7-oxononanoate synthase (EC 2.3.1.47), no gene assigned. MetaNetX MNXR733.
- 8-Amino-7-oxononanoate + S-Adenosyl-L-methionine <-> S-Adenosyl-4-methylthio-2-oxobutanoate + 7,8-Diaminononanoate in the cytosol. adenosylmethionine-8-amino-7-oxononanoate transaminase (EC 2.6.1.62), encoded by 1005540.3.837.peg. MetaNetX MNXR700.
- ATP + CO2 + 7,8-Diaminononanoate -> ADP + Dethiobiotin + 3 H+ + phosphate in the cytosol. dethiobiotin synthase (EC 6.3.3.3), encoded by 1005540.3.1973.peg or 1005540.3.841.peg. MetaNetX MNXR1455.
- S-Adenosyl-L-methionine + Dethiobiotin + Sulfur -> Biotin + 5-Deoxyadenosine + H+ + L-methionine in the cytosol. Biotin synthase (EC 2.8.1.6), encoded by 1005540.3.838.peg. MetaNetX MNXR81823.
- Biotin amide + H2O <-> Biotin + Ammonium in the cytosol. Biotin-amide amidohydrolase, encoded by ECEC1845_RS02665 or WP_001301638.1.
- d-biotin d-sulfoxide + H+ + NADH -> Biotin + H2O + NAD+ in the cytosol. Biotin sulfoxide reductase (EC 1.-.-.-), encoded by ECEC1845_RS04790 or WP_000185340.1. MetaNetX MNXR26767.
- d-biotin d-sulfoxide + H+ + NADPH -> Biotin + H2O + NADP+ in the cytosol. Biotin sulfoxide reductase (EC 1.-.-.-), encoded by ECEC1845_RS04790 or WP_000185340.1. MetaNetX MNXR26768.
- Holocarboxylase (biotin covalent bound to Lys residue of apoC) + ATP + Bicarbonate -> ADP + Carboxybiotin-carboxyl-carrier protein + H+ + phosphate in the cytosol. biotin-carboxyl-carrier-protein:carbon-dioxide ligase (ADP-forming), encoded by (ECEC1845_RS06320 and unknown gene and ECEC1845_RS06315 and ECEC1845_RS02595) or WP_000815575.1.
- Biocytin + H2O -> Biotin + L-lysine in the cytosol. Biotinidase (Biotin) (EC 3.5.1.12), encoded by ECEC1845_RS02665 or WP_001301638.1. MetaNetX MNXR96331.
- S-Adenosyl-L-methionine + Malonyl-CoA -> S-Adenosyl-L-homocysteine + Malonyl-CoA methyl ester in the cytosol. Malonyl-CoA methyltransferase BioC (EC 2.1.1.197), no gene assigned.
- H+ + Malonyl-[acyl-carrier protein] + Malonyl-CoA methyl ester -> 3-ketoglutaryl-ACP methyl ester + CO2 + CoA in the cytosol. Malonyl-CoA condensation catalyzed by FabH, no gene assigned.
- 3-ketoglutaryl-ACP methyl ester + H+ + NADPH -> 3-hydroxyglutaryl-ACP methyl ester + NADP+ in the cytosol. 3-ketoacyl-ACP-reductase (FabG), no gene assigned.
- 3-hydroxyglutaryl-ACP methyl ester -> Enoylglutaryl-ACP methyl ester + H2O in the cytosol. 3-hydroxyacyl-ACP-dehydratase (FabZ), no gene assigned.
- Enoylglutaryl-ACP methyl ester + H+ + NADPH -> Glutaryl-ACP methyl ester + NADP+ in the cytosol. Enoyl-ACP-reductase (FabI), no gene assigned.
- Glutaryl-ACP methyl ester + H+ + Malonyl-[acyl-carrier protein] -> 3-ketopimeloyl-ACP methyl ester + acyl carrier protein + CO2 in the cytosol. Glutaryl-ACP condensation catalyzed by FabB or FabF, no gene assigned.
- 3-ketopimeloyl-ACP methyl ester + H+ + NADPH -> 3-hydroxypimeloyl-ACP methyl ester + NADP+ in the cytosol. 3-ketoacyl-ACP-reductase (FabG), no gene assigned.
- 3-hydroxypimeloyl-ACP methyl ester -> Enoylpimeloyl-ACP methyl ester + H2O in the cytosol. 3-hydroxyacyl-ACP-dehydratase (FabZ), no gene assigned.
- Enoylpimeloyl-ACP methyl ester + H+ + NADPH -> NADP+ + Pimeloyl-ACP methyl ester in the cytosol. Enoyl-ACP-reductase (FabI), no gene assigned.
- H2O + Pimeloyl-ACP methyl ester -> H+ + methanol + Pimeloyl-ACP in the cytosol. Cleavage of ester from pimeloyl-ACP methyl ester (BioH) (EC 3.1.1.85), encoded by 1005540.3.4047_4.peg.